Lactobacillus buchneri NRRL B-30929 (Tjmoutinho/Lactobacillus), a genome-scale metabolic model of Lentilactobacillus buchneri NRRL B-30929: subsystems with one or two reactions
The model file names no subsystems; reactions are grouped by the subsystem or pathway that their identifiers have in BiGG, VMH, KEGG or MetaCyc, so a group may be only a fragment of its pathway.

Benzoate degradation
- NADP + (S)-3-Hydroxybutyryl-CoA <=> NADPH + H+ + Acetoacetyl-CoA in the cytosol. (S)-3-Hydroxybutanoyl-CoA:NADP+ oxidoreductase (EC 1.1.1.157), encoded by (511437_._3_._peg_._131 or 511437_._3_._peg_._2391) or (511437_._3_._peg_._131 or 511437_._3_._peg_._2391).
- H+ + 4-Carboxymuconolactone => CO2 + 3-oxoadipate-enol-lactone in the cytosol. 4-Carboxymuconolactone carboxy-lyase (EC 4.1.1.44), encoded by 511437_._3_._peg_._1867.

Limonene and pinene degradation
- H2O + NAD + trans-2-Methyl-5-isopropylhexa-2,5-dienal <=> NADH + 2 H+ + trans-2-Methyl-5-isopropylhexa-2,5-dienoic acid in the cytosol. trans-2-Methyl-5-isopropylhexa-2,5-dienal dehydrogenase (EC 1.2.1.-), encoded by 511437_._3_._peg_._2076.
- H2O + NAD + cis-2-Methyl-5-isopropylhexa-2,5-dienal <=> NADH + 2 H+ + cis-2-Methyl-5-isopropylhexa-2,5-dienoic acid in the cytosol. cis-2-Methyl-5-isopropylhexa-2,5-dienal dehydrogenase (EC 1.2.1.-), encoded by 511437_._3_._peg_._2076.

S-adenosyl-L-methionine cycle I
- S-Ribosylhomocysteine => Homocysteine + 4-5-dihydroxy-2-3-pentanedione in the cytosol. S-ribosylhomocysteine lyase (EC 4.4.1.21), encoded by 511437_._3_._peg_._402.

superpathway of purines degradation in plants
- H2O + H+ + Guanosine <=> NH3 + Xanthosine in the cytosol. Guanosine aminohydrolase (EC 3.5.4.15), encoded by 511437_._3_._peg_._801.

homospermidine biosynthesis
- Putrescine + Spermidine <=> 1,3-Propanediamine + Homospermidine in the cytosol. Spermidine:putrescine 4-aminobutyltransferase (propane-1,3-diamine-forming) (EC 2.5.1.44, 2.5.1.45), encoded by 511437_._3_._peg_._739.

(aminomethyl)phosphonate degradation
- H2O + PPi => 2 Phosphate + H+ in the cytosol. diphosphate phosphohydrolase (EC 3.6.1.1), encoded by 511437_._3_._peg_._1195.

Tropane, piperidine and pyridine alkaloid biosynthesis
- 2 Putrescine <=> NH3 + Homospermidine in the cytosol. Putrescine:putrescine 4-aminobutyltransferase (ammonia-forming) (EC 2.5.1.44), encoded by 511437_._3_._peg_._739.

Phosphonate and phosphinate metabolism
- CTP + Ciliatine <=> PPi + H+ + CMPciliatine in the cytosol. CTP:ethanolamine-phosphate cytidylyltransferase (EC 2.7.7.14), encoded by 511437_._3_._peg_._1292.

Ascorbate and aldarate metabolism
- D-Mucic acid => H2O + 5-Dehydro-4-deoxy-D-glucarate in the cytosol. galactarate hydro-lyase (5-dehydro-4-deoxy-D-glucarate-forming) (EC 4.2.1.42), encoded by 511437_._3_._peg_._742.
- Phosphate + H+ + GDP-L-galactose <=> GDP + L-Galactose 1-phosphate in the cytosol. rxn07493 (EC 2.7.7.-, 2.7.7.69), encoded by 511437_._3_._peg_._1138.

Taurine and hypotaurine metabolism
- ATP + Acetate <=> ADP + Acetylphosphate in the cytosol. ATP:acetate phosphotransferase (EC 2.7.2.1, 2.7.2.15), encoded by 511437_._3_._peg_._1044 or 511437_._3_._peg_._2203.
- Phosphate + Acetyl-CoA <=> CoA + Acetylphosphate in the cytosol. acetyl-CoA:phosphate acetyltransferase (EC 2.3.1.8), encoded by 511437_._3_._peg_._1397.

2-deoxy-D-glucose 6-phosphate degradation
- NAD + 2-Deoxy-D-gluconate <=> NADH + H+ + 3-Dehydro-2-deoxy-D-gluconate in the cytosol. 2-deoxy-D-gluconate 3-dehydrogenase (EC 1.1.1.125), encoded by 511437_._3_._peg_._141 or 511437_._3_._peg_._2171.

Inositol phosphate metabolism
- H2O + Inositol 1-phosphate => Phosphate + L-Inositol in the cytosol. 1D-myo-Inositol 1-phosphate phosphohydrolase (EC 3.1.3.25), encoded by 511437_._3_._peg_._826.
- H2O + Inositol 4-phosphate => Phosphate + L-Inositol in the cytosol. 1D-myo-Inositol 4-phosphate phosphohydrolase (EC 3.1.3.25), encoded by 511437_._3_._peg_._826.

pyruvate fermentation to opines
- H2O + NAD + beta-Alanopine <=> NADH + Pyruvate + H+ + beta-Alanine in the cytosol. N-(D-1-carboxyethyl)-beta-alanine:NAD+ oxidoreductase (beta-alanine-forming) (EC 1.5.1.26), encoded by 511437_._3_._peg_._1141.

L-proline biosynthesis II (from arginine)
- H2O + 2 H+ + Citrulline <=> CO2 + NH3 + Ornithine in the cytosol. L-Citrulline N5-carbamoyldihydrolase (EC 3.5.1.20), encoded by 511437_._3_._peg_._290.

poly(ribitol phosphate) wall teichoic acid biosynthesis I (B. subtilis)
- UDP-N-acetyl-D-mannosamine + Undecaprenyl diphospho N-acetyl-glucosamine <=> UDP + N-Acetyl-beta-D-mannosaminyl-1,4-N-acetyl-D- glucosaminyldiphosphoundecaprenol in the cytosol. UDP-N-acetyl-D-mannosamine:N-acetyl-beta-D-glucosaminyldiphosphoundecaprenol beta-1,4-N-acetylmannosaminyltransferase (EC 2.4.1.187), encoded by 511437_._3_._peg_._1583.

Steroid biosynthesis
- S-Adenosyl-L-methionine + Cycloartenol <=> S-Adenosyl-homocysteine + H+ + 24-Methylenecycloartanol in the cytosol. rxn07312 (EC 2.1.1.41), encoded by 511437_._3_._peg_._1140.
- S-Adenosyl-L-methionine + Zymosterol <=> S-Adenosyl-homocysteine + H+ + Fecosterol in the cytosol. S-Adenosyl-L-methionine:zymosterol C-methyltransferase (EC 2.1.1.41), encoded by 511437_._3_._peg_._1140.

Sphingolipid metabolism
- H2O + Sphingomyelin <=> H+ + Ceramide + Phosphocholine in the cytosol. Sphingomyelin cholinephosphohydrolase (EC 3.1.4.12), encoded by 511437_._3_._peg_._555.
- Neu5Ac + Cerebroside <=> H2O + GM4 in the cytosol. Acylneuraminyl hydrolase (EC 3.2.1.18), encoded by 511437_._3_._peg_._2024.

fructan biosynthesis
- 2 Sucrose <=> D-Glucose + 1F-beta-D-Fructosylsucrose in the cytosol. sucrose:sucrose 1'-beta-D-fructosyltransferase (EC 2.4.1.99), encoded by 511437_._3_._peg_._1582 or 511437_._3_._peg_._680.

glycerol degradation I
- Glycerol [cytosol] <=> Glycerol [extracellular]. glycerol transport in/out via diffusion reversible, encoded by 511437_._3_._peg_._737.

citrate lyase activation
- ATP + Dephospho-CoA <=> Adenine + 2'-(5''-triphosphoribosyl)-3'-dephospho-CoA in the cytosol. ATP:3'-dephospho-CoA 5-triphosphoribosyltransferase (EC 2.4.2.52, 2.7.8.25), encoded by 511437_._3_._peg_._950.

Clavulanic acid biosynthesis
- L-Arginine + Glyceraldehyde3-phosphate <=> Phosphate + H+ + L-N2-(2-Carboxyethyl)arginine in the cytosol. rxn03762 (EC 2.5.1.66), encoded by 511437_._3_._peg_._1671 or 511437_._3_._peg_._960.

Aminobenzoate degradation
- H2O + Benzamide => NH3 + Benzoate in the cytosol. Acylamide aminohydrolase (EC 3.5.1.4), encoded by 511437_._3_._peg_._2299.
- H2O + 4-Nitrophenyl phosphate => Phosphate + PNP in the cytosol. 4-Nitrophenyl phosphate phosphohydrolase (EC 3.1.3.1, 3.1.3.2, 3.1.3.41), encoded by 511437_._3_._peg_._528.

acetyl-CoA fermentation to butanoate II
- NADP + 3-Hydroxybutanoyl-CoA <=> NADPH + 2 H+ + Acetoacetyl-CoA in the cytosol. (S)-3-Hydroxybutanoyl-CoA:NADP+ oxidoreductase (EC 1.1.1.157, 1.1.1.36), encoded by 511437_._3_._peg_._131 or 511437_._3_._peg_._2391.

Synthesis and degradation of ketone bodies
- H2O + Acetyl-CoA + Acetoacetyl-CoA => CoA + H+ + HMG-CoA in the cytosol. acetyl-CoA:acetoacetyl-CoA C-acetyltransferase (thioester-hydrolysing, carboxymethyl-forming) (EC 2.3.3.10, 4.1.3.5), encoded by 511437_._3_._peg_._1053.

1,3-propanediol biosynthesis (engineered)
- D-Glucose [extracellular] + H+ [extracellular] <=> D-Glucose [cytosol] + H+ [cytosol]. D-glucose transport in via proton symport, encoded by 511437_._3_._peg_._31.

Arachidonic acid metabolism
- 2 GSH + 15(S)-HPETE <=> H2O + Oxidized glutathione + 15(S)-HETE in the cytosol. Glutathione: 15-HPETE oxidoreductase (EC 1.11.1.9), encoded by 511437_._3_._peg_._371.
- 2 GSH + 5(S)-HPETE <=> H2O + Oxidized glutathione + 5-HETE in the cytosol. Glutathione: 5-HPETE oxidoreductase (EC 1.11.1.9), encoded by 511437_._3_._peg_._371.

Ether lipid metabolism
- CMP + 2 H+ + Plasmenylethanolamine <=> CDPethanolamine + 1-Alkenyl-2-acylglycerol in the cytosol. rxn07261 (EC 2.7.8.1), encoded by 511437_._3_._peg_._775.
- CDPethanolamine + 1-Alkyl-2-acylglycerol <=> CMP + 2 H+ + 1-Alkyl-2-acylglycerophosphoethanolamine in the cytosol. CDPethanolamine:1-alkyl-2-acylglycerol ethanolaminephosphotransferase (EC 2.7.8.1), encoded by 511437_._3_._peg_._775.

Lipoic acid metabolism
- ATP + Lipoate <=> PPi + Lipoyl-AMP in the cytosol. ATP:lipoate adenylyltransferase (EC 2.7.7.63), encoded by 511437_._3_._peg_._1952 or 511437_._3_._peg_._2166 or 511437_._3_._peg_._2227 or 511437_._3_._peg_._366 or 511437_._3_._peg_._491 or 511437_._3_._peg_._494.

Polycyclic aromatic hydrocarbon degradation
- H2O + NAD + 1-Hydroxy-2-naphthaldehyde <=> NADH + 2 H+ + 1-Hydroxy-2-naphthoate in the cytosol. rxn03921 (EC 1.2.1.-), encoded by 511437_._3_._peg_._2076.
- H2O + NAD + o-Formylbenzoic acid <=> NADH + 2 H+ + Phthalate in the cytosol. 2-formylbenzoate:NAD+ oxidoreductase (EC 1.2.1.78), encoded by 511437_._3_._peg_._2076.

Chloroalkane and chloroalkene degradation
- NAD + trans-3-Chloro-2-propene-1-ol <=> NADH + H+ + 3-Chloroallyl aldehyde in the cytosol. trans-3-Chloro-2-propene-1-ol:NAD+ oxidoreductase (EC 1.1.1.1), encoded by 511437_._3_._peg_._1284 or 511437_._3_._peg_._1414 or 511437_._3_._peg_._1883 or 511437_._3_._peg_._2242 or 511437_._3_._peg_._897.
- NAD + cis-3-Chloro-2-propene-1-ol <=> NADH + H+ + cis-3-Chloroallyl aldehyde in the cytosol. cis-3-Chloro-2-propene-1-ol:NAD+ oxidoreductase (EC 1.1.1.1), encoded by 511437_._3_._peg_._1284 or 511437_._3_._peg_._1414 or 511437_._3_._peg_._1883 or 511437_._3_._peg_._2242 or 511437_._3_._peg_._897.

Flavone and flavonol biosynthesis
- S-Adenosyl-L-methionine + Apigenin <=> S-Adenosyl-homocysteine + H+ + Acacetin in the cytosol. S-Adenosyl-L-methionine:5,7,4'-trihydroxyflavone 4'-O-methyltransferase (EC 2.1.1.75), encoded by 511437_._3_._peg_._1875.

Carbon fixation in photosynthetic organisms
- H2O + Sedoheptulose 1,7-bisphosphate => Phosphate + Sedoheptulose7-phosphate in the cytosol. Sedoheptulose 1,7-bisphosphate 1-phosphohydrolase (EC 3.1.3.11, 3.1.3.37), encoded by 511437_._3_._peg_._794.
- Phosphate + D-fructose-6-phosphate => H2O + Acetylphosphate + D-Erythrose4-phosphate in the cytosol. D-fructose-6-phosphate D-erythrose-4-phosphate-lyase (adding phosphate; acetyl-phosphate-forming) (EC 4.1.2.22), encoded by 511437_._3_._peg_._2074 or 511437_._3_._peg_._2232.

rubber biosynthesis
- Isopentenyldiphosphate + Farnesyldiphosphate => PPi + H+ + trans,trans,cis-Geranylgeranyl diphosphate in the cytosol. Farnesyl diphosphate:Isopentenyl diphosphate farnesyl cistransferase (EC 2.5.1.-), encoded by 511437_._3_._peg_._1069.

Nitrogen metabolism
- H2O + NADP + Nitrite <=> NADPH + H+ + Nitrate in the cytosol. nitrite:NADP+ oxidoreductase (EC 1.7.1.2, 1.7.1.3), encoded by 511437_._3_._peg_._588.

sophoraflavanone G biosynthesis
- DMAPP + Leachianone G <=> PPi + H+ + Sophoraflavanone G in the cytosol. dimethylallyl-diphosphate:leachianone-G 2''-dimethylallyltransferase (EC 2.5.1.71), encoded by 511437_._3_._peg_._1253.

formaldehyde oxidation II (glutathione-dependent)
- NADP + S-(Hydroxymethyl)glutathione <=> NADPH + H+ + S-Formylglutathione in the cytosol. S-(hydroxymethyl)glutathione:NADP+ oxidoreductase (EC 1.1.1.284), encoded by 511437_._3_._peg_._173.

heterolactic fermentation
- NAD + 6-Phospho-D-gluconate <=> NADH + CO2 + D-Ribulose5-phosphate in the cytosol. rxn11040 (EC 1.1.1.343, 1.1.1.44), encoded by 511437_._3_._peg_._2215 or 511437_._3_._peg_._2256.

ATP biosynthesis
- ADP [cytosol] + Phosphate [cytosol] + 4 H+ [extracellular] <=> H2O [cytosol] + ATP [cytosol] + 3 H+ [cytosol]. F(1)-ATPase (EC 3.6.3.14, 7.1.2.2), encoded by 511437_._3_._peg_._955 and 511437_._3_._peg_._956 and 511437_._3_._peg_._957 and 511437_._3_._peg_._958.

D-Alanine metabolism
- L-Alanine <=> D-Alanine in the cytosol. alanine racemase (EC 5.1.1.1), encoded by 511437_._3_._peg_._1661 or 511437_._3_._peg_._1327.
- ATP + 2 D-Alanine => ADP + Phosphate + H+ + Ala-Ala in the cytosol. D-AlanineD-Alanine ligase (ADP-forming) (EC 6.3.2.4), no gene assigned.

Citrate cycle (TCA cycle)
- L-Malate <=> H2O + Fumarate in the cytosol. (S)-malate hydro-lyase (fumarate-forming) (EC 4.2.1.2), encoded by 511437_._3_._peg_._2374.

Lipopolysaccharide biosynthesis
- CTP + KDO => PPi + H+ + CMP-KDO in the cytosol. CTP:3-deoxy-D-manno-octulosonate cytidylyltransferase (EC 2.7.7.38), encoded by 511437_._3_._peg_._1070.

superpathway of methylglyoxal degradation
- D-Lactate + Ubiquinone-8 => Pyruvate + Ubiquinol-8 in the cytosol. D-lactate dehydrogenase (EC 1.1.-.-, 1.1.2.4, 1.1.5.-), encoded by 511437_._3_._peg_._1061 or 511437_._3_._peg_._1473 or 511437_._3_._peg_._2370 or 511437_._3_._peg_._357.

dibenzothiophene desulfurization
- H2O + 2'-Hydroxybiphenyl-2-sulfinate <=> Sulfite + 2-Biphenylol in the cytosol. 2'-hydroxybiphenyl-2-sulfinate sulfohydrolase (EC 3.13.1.3), encoded by 511437_._3_._peg_._169.

Toluene degradation
- NAD + (Hydroxymethylphenyl)succinyl-CoA <=> NADH + H+ + Benzoylsuccinyl-CoA in the cytosol. (3S)-3-Hydroxyacyl-CoA:NAD+ oxidoreductase (EC 1.1.1.35), encoded by 511437_._3_._peg_._131 or 511437_._3_._peg_._181 or 511437_._3_._peg_._2391.

Carotenoid biosynthesis
- Violaxanthin <=> Neoxanthin in the cytosol. violaxanthin-neoxanthin isomerase (epoxide-opening) (EC 5.3.99.9), encoded by 511437_._3_._peg_._1567 or 511437_._3_._peg_._691.
- 9'-cis-Neoxanthin <=> 9-cis-Violaxanthin in the cytosol. violaxanthin-neoxanthin isomerase (epoxide-opening) (EC 5.3.99.9), encoded by 511437_._3_._peg_._1567 or 511437_._3_._peg_._691.

Cyanoamino acid metabolism
- (Z)-Phenylacetaldehyde oxime <=> H2O + Benzyl cyanide in the cytosol. (Z)-phenylacetaldehyde-oxime hydro-lyase (EC 4.99.1.7), encoded by 511437_._3_._peg_._1661.

Metabolism of xenobiotics by cytochrome P450
- NADH + H+ + Chloral hydrate <=> H2O + NAD + Trichloroethanol in the cytosol. Trichloroethanol:NAD+ oxidoreductase (EC 1.1.1.1), encoded by 511437_._3_._peg_._1284 or 511437_._3_._peg_._1414 or 511437_._3_._peg_._1883 or 511437_._3_._peg_._2242 or 511437_._3_._peg_._897.

Glycosphingolipid biosynthesis - ganglio series
- CMP-N-acetylneuraminate + GM3 <=> CMP + H+ + GD3 in the cytosol. CMP-N-acetylneuraminate:alpha-N-acetylneuraminyl-2,3-beta-D-galactoside alpha-2,8-N-acetylneuraminyltransferase (EC 2.4.99.8), encoded by 511437_._3_._peg_._1236.

Zeatin biosynthesis
- ATP + DMAPP <=> PPi + H+ + Isopentenyl-ATP in the cytosol. 2-Isopentenyl-diphosphate:ATP delta2-isopentenyltransferase (EC 2.5.1.-, 2.5.1.112), encoded by 511437_._3_._peg_._1187.
- ADP + DMAPP <=> PPi + H+ + Isopentenyl-ADP in the cytosol. 2-Isopentenyl-diphosphate:ADP delta2-isopentenyltransferase (EC 2.5.1.-, 2.5.1.112), encoded by 511437_._3_._peg_._1187.

L-lysine biosynthesis V
- NADPH + H+ + N2-Acetyl-L-aminoadipyl-delta-phosphate => NADP + Phosphate + N2-Acetyl-L-aminoadipate semialdehyde in the cytosol. rxn04658 (EC 1.2.1.-), encoded by 511437_._3_._peg_._2076.

Sesquiterpenoid and triterpenoid biosynthesis
- Farnesyldiphosphate <=> PPi + H+ + alpha-Farnesene in the cytosol. (2E,6E)-farnesyl-diphosphate lyase [(3E,6E)-alpha-farnesene-forming] (EC 4.2.3.46), encoded by 511437_._3_._peg_._312.

Drug metabolism - other enzymes
- PRPP + 5-FU <=> PPi + 5-Fluorouridine monophosphate in the cytosol. 5-fluorouridine monophosphate:diphosphate phospho-alpha-D-ribosyl-transferase (EC 2.4.2.10), encoded by 511437_._3_._peg_._444.
- H2O + H+ + 5'-Deoxy-5-fluorocytidine <=> NH3 + Doxifluridine in the cytosol. 5'-deoxy-5-fluorocytidine aminohydrolase (EC 3.5.4.5), encoded by 511437_._3_._peg_._1239.

Styrene degradation
- H2O + Acrylamide => NH3 + Acrylate in the cytosol. AMID5 (EC 3.5.1.4), encoded by 511437_._3_._peg_._2299.

C5-Branched dibasic acid metabolism
- CO2 + 2-Oxobutyrate <=> H+ + Methyloxaloacetate in the cytosol. methyloxaloacetate carboxy-lyase (2-oxobutanoate-forming) (EC 4.1.1.3), encoded by 511437_._3_._peg_._1158.

Tyrosine metabolism
- O2 + 2 p-hydroxyphenylpyruvate <=> 2 CO2 + 2 4-Hydroxyphenylacetate in the cytosol. 4-Hydroxyphenylpyruvate:oxygen oxidoreductase (decarboxylating) (EC 1.2.3.13), encoded by 511437_._3_._peg_._2009 or 511437_._3_._peg_._2432 or 511437_._3_._peg_._255 or 511437_._3_._peg_._256 or 511437_._3_._peg_._924 or 511437_._3_._peg_._925.
- NAD + 3,4-Dihydroxyphenylethyleneglycol <=> NADH + H+ + 3,4-Dihydroxymandelaldehyde in the cytosol. 3,4-Dihydroxyphenylethyleneglycol:NAD+ oxidoreductase (EC 1.1.1.1), encoded by 511437_._3_._peg_._1284 or 511437_._3_._peg_._1414 or 511437_._3_._peg_._1883 or 511437_._3_._peg_._2242 or 511437_._3_._peg_._897.

sedoheptulose bisphosphate bypass
- ATP + Sedoheptulose7-phosphate <=> ADP + H+ + Sedoheptulose 1,7-bisphosphate in the cytosol. ATP:Sedoheptulose 7-phosphate 1-phosphotransferase (EC 2.7.1.11), encoded by 511437_._3_._peg_._1349 or 511437_._3_._peg_._1827.

pentose phosphate pathway (oxidative branch) I
- NADP + D-glucose-6-phosphate <=> NADPH + H+ + 6-phospho-D-glucono-1-5-lactone in the cytosol. D-glucose-6-phosphate:NADP+ 1-oxidoreductase (EC 1.1.1.363, 1.1.1.49), encoded by 511437_._3_._peg_._2255.

superpathway of pentose and pentitol degradation
- D-Arabinonate <=> H2O + 2-Dehydro-3-deoxy-D-xylonate in the cytosol. D-Arabinonate hydro-lyase (EC 4.2.1.5), encoded by 511437_._3_._peg_._237 or 511437_._3_._peg_._681.

enterobacterial common antigen biosynthesis
- UDP-N-acetylglucosamine + Undecaprenylphosphate => UMP + Undecaprenyl diphospho N-acetyl-glucosamine in the cytosol. UDP-N-acetyl-D-glucosamine:undecaprenyl-phosphate N-acetyl-D-glucosamine phosphotransferase (EC 2.7.8.33), no gene assigned.

L-isoleucine degradation I
- NAD + CoA + 3MOP => NADH + CO2 + 2-Methylbutyryl-CoA in the cytosol. (S)-3-methyl-2-oxopentanoate:NAD+ 2-oxidoreductase (CoA-methylbutanoylating) (EC 1.2.1.-, 1.2.1.25), no gene assigned.

glycine betaine biosynthesis IV (from glycine)
- S-Adenosyl-homocysteine + H+ + BET => S-Adenosyl-L-methionine + Dimethylglycine in the cytosol. S-adenosyl-L-methionine:N,N-dimethylglycine N-methyltransferase (EC 2.1.1.-, 2.1.1.157, 2.1.1.161), no gene assigned.
- S-Adenosyl-homocysteine + H+ + Dimethylglycine => S-Adenosyl-L-methionine + Sarcosine in the cytosol. S-adenosyl-L-methionine:sarcosine N-methyltransferase (EC 2.1.1.-, 2.1.1.156, 2.1.1.157), no gene assigned.

L-leucine degradation I
- NAD + CoA + 4MOP => NADH + CO2 + Isovaleryl-CoA in the cytosol. 4-methyl-2-oxopentanoate:NAD+ oxidoreductase (CoA-mehtylpropanoylating) (EC 1.2.1.25), no gene assigned.